Acarbose and validamycin biosynthesis - Arthrobacter sp. Rue61a
KEGG pathway arr00525
Organism: Arthrobacter sp. Rue61a (Prokaryotes > Bacteria > Actinomycetota > Arthrobacter)
Genes are placed on KEGG's reference pathway by orthology. The organism may not use every step.
Class: Metabolism > Biosynthesis of other secondary metabolites

## Reactions
  D-Glucose 1-phosphate => dTDP-glucose. dTTP + D-Glucose 1-phosphate <=> Diphosphate + dTDP-glucose (R02328, EC 2.7.7.24). Catalysed by glucose-1-phosphate thymidylyltransferase: rmlA (ARUE_c23210).
  dTDP-glucose => dTDP-4-oxo-6-deoxy-D-glucose. dTDP-glucose <=> dTDP-4-oxo-6-deoxy-D-glucose + H2O (R06513, EC 4.2.1.46). Catalysed by dTDP-glucose 4,6-dehydratase: rmlB (ARUE_c23200).

## Compounds on the reference map, across all species
D-Glucose 1-phosphate; dTDP-glucose; dTDP-4-amino-4,6-dideoxy-D-glucose; Acarbose; dTDP-4-oxo-6-deoxy-D-glucose; Validamycin A; 2-epi-5-epi-Valiolone; 2-epi-5-epi-Valiolone 7-phosphate; 5-epi-Valiolone 7-phosphate; 5-epi-Valiolone; 2-Keto-5-epi-valiolone; Valienone; Valienone 7-phosphate; Salbostatin; Cetoniacytone A; Validoxylamine A; alpha-D-Sedoheptulopyranose 7-phosphate; Acarbose 7IV-phosphate; 5-epi-Valiolol 7-phosphate; 1-epi-Valienol 7-phosphate; 1,7-Diphospho-1-epi-valienol; NDP-1-epi-valienol 7-phosphate; dTDP-acarviose-7-phosphate; 1-epi-Valienol 1-phosphate; NDP-1-epi-valienol; Salbostatin 6'-phosphate; Validamine 7-phosphate; Validone 7-phosphate; Validoxylamine A 7'-phosphate; 2-Amino-5-epi-valiolone; 2-Aminovalienone; Cetoniacytone B; Validamycin B; Valienol 1-phosphate; GDP-valienol; Valienol 7-phosphate

## Related pathways
  Pentose phosphate pathway; Amino sugar and nucleotide sugar metabolism
